AGORA2 Cutibacterium granulosum TM11: Exchange/demand reaction
Organism: Cutibacterium granulosum TM11
126 reactions and 99 genes.

1. Demand for ATP, Cytosolic
   ATP + H2O => ADP + H+ + phosphate  (cytosol)

2. DNA replication
   => DNA replication  (cytosol)
   Genes: unknown gene and H640_RS02195 and H640_RS02220 and H640_RS01825 and unknown genes and H640_RS01290 and H640_RS03760 and unknown genes and H640_RS02200 and unknown genes and H640_RS09830 and H640_RS01310 and H640_RS09795 and H640_RS02225 and H640_RS06225 and H640_RS06540 and H640_RS04165 and H640_RS03755 and unknown gene and H640_RS05455

3. Protein biosynthesis
   => Protein biosynthesis  (cytosol)
   Genes: H640_RS00225 and H640_RS00210 and H640_RS00280 and H640_RS00170 and (H640_RS08275 or H640_RS09695) and H640_RS01815 and H640_RS06195 and H640_RS08000 and H640_RS07440 and H640_RS00115 and H640_RS02925 and H640_RS06190 and H640_RS00120 and H640_RS06495 and (H640_RS01480 or H640_RS00405) and H640_RS00030 and H640_RS00175 and H640_RS00035 and H640_RS00245 and H640_RS01830 and H640_RS03880 and H640_RS08085 and H640_RS00105 and H640_RS08100 and H640_RS01215 and H640_RS04310 and H640_RS06320 and H640_RS01695 and H640_RS07920 and H640_RS06615 and H640_RS00350 and H640_RS00095 and H640_RS00315 and H640_RS08005 and (H640_RS05990 or H640_RS01475) and H640_RS00240 and H640_RS01820 and H640_RS00180 and H640_RS04160 and H640_RS00235 and H640_RS00255 and H640_RS04270 and H640_RS00265 and H640_RS00230 and H640_RS00260 and H640_RS07895 and H640_RS00270 and H640_RS00215 and H640_RS00220 and H640_RS09755 and H640_RS00110 and (H640_RS00200 or H640_RS01485) and unknown genes and H640_RS08105 and H640_RS08225 and unknown gene and H640_RS04995 and H640_RS06340 and H640_RS08090 and H640_RS08065 and H640_RS04260 and H640_RS00355 and H640_RS00320 and H640_RS06200 and H640_RS08200 and H640_RS00360 and H640_RS00190 and H640_RS00195 and H640_RS06410 and H640_RS00250 and H640_RS05755 and H640_RS00205 and H640_RS00185 and H640_RS03075 and unknown genes

4. RNA transcription
   => RNA transcription  (cytosol)
   Genes: H640_RS04360 and unknown genes and H640_RS02080 and H640_RS03730 and H640_RS00100 and H640_RS00335 and H640_RS09750 and unknown genes and H640_RS08205 and unknown gene and H640_RS08270

Boundary reactions, cytosol, leaves the system: 4-Hydroxy-benzyl alcohol; 5-deoxyribose; Biotin; teichuronic acid (GlcA + GalNac, 45 repeating unit).

Boundary reactions, cytosol, both ways: 4,5-dihydroxy-2,3-pentanedione; Produced biomass; Peptidoglycan polymer (n-1 subunits).

Boundary reactions, extracellular space, both ways: 1,2-Diacyl-sn-glycerol (dioctadecanoyl, n-C18:0); meso-2,6-Diaminoheptanedioate; 4-hydroxybenzoate; L-cysteate(1-); Acetate; N-acetyl-D-glucosamine; Adenine; Adenosylcobalamin; D-alanine; L-alanyl-L-aspartate; L-alanyl-L-glutamine; L-alanyl-L-glutamate; L-alanylglycine; L-alanyl-L-histidine; L-alanyl-L-leucine; L-alanyl-L-threonine; Allantoin; Arbutin; L-arginine; L-asparagine; L-aspartate; Biotin; butanesulfonate; calcium(2+); Cob(I)alamin; Cob(II)alamin; Cadmium; L-cysteinylglycine; Citrate; Chloride; Carbon dioxide; Co2+; cytosine; Cu2+; ethanesulfonate; Fe2+; Fe3+; Folate; D-Fructose; D-Galactose; galactitol; D-Glucosamine; D-glucose; Glycine; Glycyl-L-asparagine; Glycyl-L-aspartate; glycine betaine; Glycerol; Glycerol 3-phosphate; Gly-Cys; Glycyl-L-glutamine; Glycyl-L-glutamate; Glycylleucine; Glycyl-L-methionine; Glycylphenylalanine; Glycylproline; Glycyl-L-tyrosine; proton; Water; hexanesulfonate; Hg2+; L-isoleucine; myo-inositol; Inosine; Isethionic acid; potassium; L-lactate; L-leucine; L-lysine; Maltose; Maltohexaose; maltotriose; D-Mannose; D-Methionine; L-methionine; L-methionyl-L-alanine; L-methionine-R-sulfoxide; L-Methionine Sulfoxide; magnesium; Mn2+; D-Mannitol; 3-(n-Morpholino)Propanesulfonic Acid; methanesulfonate; Sodium; Ammonium; Nitrate; O2; Ornithine; Lead; L-phenylalanine; Protoheme; hydrogenphosphate; (R)-Pantothenate; Propionate; Diphosphate; L-proline; Putrescine; Riboflavin; Salicin; D-glucitol; D-serine; L-serine; sulfate; Spermidine; Succinate; Sucrose; sulfoacetate; Taurine; Thiamin; Trehalose; L-tryptophan; L-tyrosine; uracil; L-valine; Zinc.